11-oxyandrogens biosynthesis in an organism or community that the file does not name
Subsystem of filtered-Reactions.tbl (DriesClose/Validation-PaRMMoSaHN), a genome-scale metabolic model of an organism or community that the file does not name. It holds 5 reactions and 5 genes.

reaction | equation | compartment | EC | gene rule | PMID
Testosterone:NADP+ 17-oxidoreductase | NADP + Testosterone <=> H+ + NADPH + Androstenedione | cytosol | 1.1.1.64 | MAHDIM_01965 or MAHDIM_02315 or MAHDIM_07010 or MAHDIM_10890 | -
5alpha-pregnane-3,20-dione:NADP+ 5-oxidoreductase | H+ + NADPH + Progesterone => NADP + 5alpha-Pregnane-3,20-dione | cytosol | 1.3.1.22, 1.3.1.4, 1.3.1.30 | MAHDIM_03265 | -
5alpha-cholestan-3-one:NADP+ delta4-oxidoreductase | H+ + NADPH + Cholestenone => NADP + 5alpha-Cholestan-3-one | cytosol | 1.3.1.22, 1.3.1.4, 1.3.1.30 | MAHDIM_03265 | -
4,5alpha-dihydrocortisone:NADP+ delta4-oxidoreductase | H+ + NADPH + Cortisone => NADP + 4,5alpha-Dihydrocortisone | cytosol | 1.3.1.22, 1.3.1.4, 1.3.1.30 | MAHDIM_03265 | -
5alpha-Dihydrodeoxycorticosterone:NADP+ 5-oxidoreductase | H+ + NADPH + DOC => NADP + Allopregnane-21-ol-3,20-dione | cytosol | 1.3.1.22, 1.3.1.4, 1.3.1.30 | MAHDIM_03265 | -

Genes: MAHDIM_01965, MAHDIM_02315, MAHDIM_07010, MAHDIM_10890, MAHDIM_03265